One subsystem of Path2Models BMID000000140950, a genome-scale metabolic model of Blastococcus saxobsidens (strain DD2): 1 reaction and 1 gene.
The model assigns no subsystems; reactions are grouped by the KEGG pathway of their KEGG reaction, so a group may be only a fragment of its pathway. Arrows are two-way because the pipeline did not curate directions.

reaction | equation | compartment | EC | gene rule | PMID
(1S,2R)-1-C-(indol-3-yl)glycerol 3-phosphate D-glyceraldehyde-3-phosphate-lyase | indole + D-glyceraldehyde 3-phosphate <=> (1S,2R)-1-C-(indol-3-yl)glycerol 3-phosphate(2-) | intracellular | 4.1.2.8, 4.2.1.20 | BLASA_2280 | -

Subsystem: Benzoxazinoid biosynthesis